myb71 (jotech/gapseq): nitrate reduction VII (denitrification)
Organism: an organism or community that the file does not name
8 reactions and 5 genes.

- H+ + NADH + Nitrous oxide → H2O + NAD + N2 in the cytosol. Nitrogen:(NAD) oxidoreductase (N2O-forming) (EC 1.7.2.4), encoded by MYb71_1_1003.
- 2 Cytochrome c2+ [cytosol] + 2 H+ [extracellular space] + Nitrous oxide [cytosol] → H2O [cytosol] + 2 Cytochrome c3+ [cytosol] + N2 [cytosol]. nitrous-oxide reductase (EC 1.7.2.4), encoded by MYb71_1_1003.
- 2 H+ [cytosol] + Cytochrome c2+ [cytosol] + Nitrite [extracellular space] → Cytochrome c3+ [cytosol] + H2O [extracellular space] + NO [extracellular space]. nitric-oxide:ferricytochrome-c oxidoreductase (EC 1.7.2.1), encoded by MYb71_1_970.
- 2 H+ + Nitrite + Ferrocytochrome c2 → H2O + NO + Ferricytochrome c2 in the cytosol. nitric-oxide:ferricytochrome-c2 oxidoreductase (EC 1.7.2.1), encoded by MYb71_1_970.
- 2 H+ + Nitrite + Reduced azurin → H2O + NO + Oxidized azurin in the cytosol. nitric-oxide:oxidized azurin oxidoreductase (EC 1.7.2.1), encoded by MYb71_1_970.
- Nitrite [cytosol] + Nitrate [extracellular space] ⇌ Nitrite [extracellular space] + Nitrate [cytosol]. nitrate transport in via nitrite antiport (periplasm), no gene assigned.
- Nitrate + Ubiquinol-8 → H2O + Nitrite + Ubiquinone-8 in the cytosol. NarA (EC 1.7.5.1), encoded by MYb71_2_1840 and MYb71_2_1842 and MYb71_2_1843.
- 2 H+ + Cytochrome c2+ + Nitrite → H2O + Cytochrome c3+ + NO in the cytosol. Nitrite reductase (NO forming) (EC 1.7.2.1), encoded by MYb71_1_970.